Pathway: Flagellar assembly - Colwellia sp. MT41
KEGG pathway com02040
Organism: Colwellia sp. MT41 (Prokaryotes > Bacteria > other Gammaproteobacteria > Colwellia)
Genes are placed on KEGG's reference pathway by orthology. The organism may not use every step.
Class: Cellular Processes > Cell motility

[Genes]
- CMT41_05700: flagellar hook-basal body protein FliE [K02408]
- CMT41_05705: flagellar M-ring protein FliF [K02409]
- CMT41_05710: flagellar motor switch protein FliG [K02410]
- CMT41_05715: flagellar assembly protein H [K02411]
- fliI (CMT41_05720): flagellar protein export ATPase FliI [K02412; EC 7.4.2.8]
- CMT41_05725: flagellar protein FliJ [K02413]
- CMT41_05730: hypothetical protein [K02414]
- CMT41_00505: flagellar basal body-associated protein FliL [K02415]
- fliL (CMT41_05735): flagellar basal body-associated protein FliL [K02415]
- CMT41_05740: flagellar motor switch protein FliM [K02416]
- CMT41_05745: flagellar motor switch protein FliN [K02417]
- CMT41_05750: flagellar protein FliO [K02418]
- CMT41_05755: flagellar biosynthesis protein flip [K02419]
- CMT41_05760: flagellar biosynthetic protein FliQ [K02420]
- CMT41_05765: flagellar biosynthetic protein FliR [K02421]
- CMT41_05775: flagellar biosynthesis protein FlhA [K02400]
- CMT41_05770: flagellar biosynthetic protein FlhB [K02401]
- CMT41_05570: flagellar biosynthesis protein FlgA [K02386]
- flgB (CMT41_05585): flagellar biosynthesis protein FlgB [K02387]
- CMT41_05590: flagellar basal-body rod protein FlgC [K02388]
- CMT41_05595: flagellar biosynthesis protein FlgD [K02389]
- CMT41_05600: flagellar biosynthesis protein FlgE [K02390]
- CMT41_05605: flagellar biosynthesis protein FlgF [K02391]
- flgG (CMT41_05610): flagellar basal-body rod protein FlgG [K02392]
- CMT41_05615: flagellar biosynthesis protein FlgH [K02393]
- CMT41_05620: flagellar biosynthesis protein FlgI [K02394]
- CMT41_05625: flagellar biosynthesis protein FlgJ [K02395]
- CMT41_05630: flagellar hook-associated protein [K02396]
- CMT41_05635: flagellar biosynthesis protein FlgL [K02397]
- CMT41_05550: hypothetical protein [K24344]
- CMT41_05555: flagellar biosynthesis protein FlgP [K09860]
- CMT41_16240: flagellar protein MotX [K21217]
- CMT41_11830: hypothetical protein [K21218]
- CMT41_01820: flagellin [K02406]
- CMT41_05640: hypothetical protein [K02406]
- CMT41_05650: hypothetical protein [K02406]
- CMT41_05660: flagellar hook protein FliD [K02407]
- CMT41_05675: flagellar export chaperone FliS [K02422]
- CMT41_04235: flagellar motor protein PomA [K02556]
- motC (CMT41_05815): flagellar motor protein [K02556]
- motB (CMT41_04240): flagellar motor protein MotB [K02557]
- CMT41_05820: chemotaxis protein MotB [K02557]
- CMT41_05565: flagellar biosynthesis anti-sigma factor FlgM [K02398]
- CMT41_05560: flagellar biosynthesis protein FlgN [K02399]
- CMT41_14915: RNA polymerase subunit sigma-70 [K03086]
- CMT41_05685: Fis family transcriptional regulator [K10941]
- CMT41_15905: RNA polymerase sigma-54 factor [K03092]
- CMT41_05695: Fis family transcriptional regulator [K10943]
- CMT41_05790: RNA polymerase subunit sigma-70 [K02405]
